# Biosynthesis of cofactors - Desulfosarcina widdelii (part 1 of 2)
KEGG pathway dwd01240
Organism: Desulfosarcina widdelii (Prokaryotes > Bacteria > Thermodesulfobacteriota > Desulfosarcina)
Derived from the reference map by orthology, which does not show that the pathway is active here.
Class: Pathway map

[NAD biosynthesis, aspartate => quinolinate => NAD (module M00115, complete in this genome)]
1. L-Aspartate => Iminoaspartate. L-Aspartate + Oxygen <=> Iminoaspartate + Hydrogen peroxide (R00481, EC 1.4.3.16). Catalysed by L-aspartate oxidase: nadB (DSCW_61840).
2. Iminoaspartate => Quinolinate. Quinolinate + 2 H2O + Orthophosphate <=> Iminoaspartate + Glycerone phosphate (R04292, EC 2.5.1.72). Catalysed by quinolinate synthase: nadA (DSCW_47740).
3. Quinolinate => Nicotinate D-ribonucleotide. Nicotinate D-ribonucleotide + Diphosphate + CO2 <=> Quinolinate + 5-Phospho-alpha-D-ribose 1-diphosphate (R03348, EC 2.4.2.19). Catalysed by nicotinate-nucleotide pyrophosphorylase (carboxylating): nadC (DSCW_20850).
4. Nicotinate D-ribonucleotide => Deamino-NAD+. ATP + Nicotinate D-ribonucleotide <=> Diphosphate + Deamino-NAD+ (R03005, EC 2.7.7.18). Catalysed by nicotinate-nucleotide adenylyltransferase: nadD (DSCW_54170).
5. Deamino-NAD+ => NAD+. ATP + Deamino-NAD+ + Ammonia <=> AMP + Diphosphate + NAD+ (R00189, EC 6.3.1.5). Catalysed by NAD+ synthase: nadE (DSCW_03510), DSCW_07980. Alternatively: ATP + Deamino-NAD+ + L-Glutamine + H2O <=> AMP + Diphosphate + NAD+ + L-Glutamate (R00257, EC 6.3.5.1). Catalysed by NAD+ synthase (glutamine-hydrolysing): DSCW_34460.

[Pyrimidine ribonucleotide biosynthesis, UMP => UDP/UTP,CDP/CTP (module M00052, complete in this genome)]
1. UMP <=> UDP. ATP + UMP <=> ADP + UDP (R00158, EC 2.7.4.22). Catalysed by uridylate kinase: pyrH (DSCW_67050).
2. UDP <=> UTP. ATP + UDP <=> ADP + UTP (R00156, EC 2.7.4.6). Catalysed by nucleoside-diphosphate kinase: ndk (DSCW_17410).
3. UTP => CTP. ATP + UTP + Ammonia <=> ADP + Orthophosphate + CTP (R00571, EC 6.3.4.2). Catalysed by CTP synthase: pyrG (DSCW_25260). Alternatively: ATP + UTP + L-Glutamine + H2O <=> ADP + Orthophosphate + CTP + L-Glutamate (R00573, EC 6.3.4.2). Catalysed by CTP synthase: pyrG.
4. CTP <=> CDP. ATP + CDP <=> ADP + CTP (R00570, EC 2.7.4.6). Catalysed by nucleoside-diphosphate kinase: ndk.

[Pantothenate biosynthesis, valine/L-aspartate => pantothenate (module M00119, complete in this genome)]
1. L-Valine <=> 3-Methyl-2-oxobutanoic acid. L-Valine + 2-Oxoglutarate <=> 3-Methyl-2-oxobutanoic acid + L-Glutamate (R01214, EC 2.6.1.42). Catalysed by branched-chain amino acid aminotransferase: ilvK (DSCW_42620), DSCW_61970.
2. 3-Methyl-2-oxobutanoic acid => 2-Dehydropantoate. 5,10-Methylenetetrahydrofolate + 3-Methyl-2-oxobutanoic acid + H2O <=> Tetrahydrofolate + 2-Dehydropantoate (R01226, EC 2.1.2.11). Catalysed by 3-methyl-2-oxobutanoate hydroxymethyltransferase: panB_1 (DSCW_06590), panB_2 (DSCW_13790), panB_3 (DSCW_44280), panB_4 (DSCW_53360).
3. 2-Dehydropantoate => (R)-Pantoate. (R)-Pantoate + NADP+ <=> 2-Dehydropantoate + NADPH + H+ (R02472, EC 1.1.1.169). Catalysed by 2-dehydropantoate 2-reductase: DSCW_02640, DSCW_14420, DSCW_43920, panE_1 (DSCW_44290), DSCW_52300, panE_2 (DSCW_53350), DSCW_59100.
4. New starting compound: L-Aspartate => beta-Alanine. L-Aspartate <=> beta-Alanine + CO2 (R00489, EC 4.1.1.11). Catalysed by aspartate 1-decarboxylase: panD_1 (DSCW_04610), panD_2 (DSCW_53340).
5. (R)-Pantoate + beta-Alanine => Pantothenate. ATP + (R)-Pantoate + beta-Alanine <=> AMP + Diphosphate + Pantothenate (R02473, EC 6.3.2.1). Catalysed by pantoate--beta-alanine ligase: panC_1 (DSCW_04630), panC_2 (DSCW_35110), panC_3 (DSCW_52290), panC_4 (DSCW_53330).

[Coenzyme A biosynthesis, pantothenate => CoA (module M00120, complete in this genome)]
1. Pantothenate => D-4'-Phosphopantothenate. ATP + Pantothenate <=> ADP + D-4'-Phosphopantothenate (R03018, EC 2.7.1.33). Catalysed by type III pantothenate kinase: coaX_1 (DSCW_04620), coaX_2 (DSCW_24310).
2. D-4'-Phosphopantothenate => (R)-4'-Phosphopantothenoyl-L-cysteine. CTP + D-4'-Phosphopantothenate + L-Cysteine <=> CMP + Diphosphate + (R)-4'-Phosphopantothenoyl-L-cysteine (R04231, EC 6.3.2.5). Catalysed by phosphopantothenoylcysteine decarboxylase / phosphopantothenate---cysteine ligase: coaBC (DSCW_01650).
3. (R)-4'-Phosphopantothenoyl-L-cysteine => Pantetheine 4'-phosphate. (R)-4'-Phosphopantothenoyl-L-cysteine <=> Pantetheine 4'-phosphate + CO2 (R03269, EC 4.1.1.36). Catalysed by phosphopantothenoylcysteine decarboxylase / phosphopantothenate---cysteine ligase: coaBC.
4. Pantetheine 4'-phosphate => Dephospho-CoA. ATP + Pantetheine 4'-phosphate <=> Diphosphate + Dephospho-CoA (R03035, EC 2.7.7.3). Catalysed by pantetheine-phosphate adenylyltransferase: coaD (DSCW_38680).
5. Dephospho-CoA => CoA. ATP + Dephospho-CoA <=> ADP + CoA (R00130, EC 2.7.1.24). Catalysed by dephospho-CoA kinase: coaE (DSCW_17320).

[Adenine ribonucleotide biosynthesis, IMP => ADP,ATP (module M00049, complete in this genome)]
1. IMP => N6-(1,2-Dicarboxyethyl)-AMP. GTP + IMP + L-Aspartate <=> GDP + Orthophosphate + N6-(1,2-Dicarboxyethyl)-AMP (R01135, EC 6.3.4.4). Catalysed by adenylosuccinate synthase: purA (DSCW_08380).
2. N6-(1,2-Dicarboxyethyl)-AMP => AMP. N6-(1,2-Dicarboxyethyl)-AMP <=> Fumarate + AMP (R01083, EC 4.3.2.2). Catalysed by adenylosuccinate lyase: purB (DSCW_33200).
3. AMP => ADP. ATP + AMP <=> 2 ADP (R00127, EC 2.7.4.3). Catalysed by adenylate kinase: adk (DSCW_66970).
4. ADP => ATP. ATP + NDP <=> ADP + Nucleoside triphosphate (R00331, EC 2.7.4.6). Catalysed by nucleoside-diphosphate kinase: ndk.

[C1-unit interconversion, prokaryotes (module M00140, complete in this genome)]
1. Tetrahydrofolate => 5,10-Methylenetetrahydrofolate. 5,10-Methylenetetrahydrofolate + Glycine + H2O <=> Tetrahydrofolate + L-Serine (R00945, EC 2.1.2.1). Catalysed by glycine hydroxymethyltransferase: glyA_1 (DSCW_38390), glyA_2 (DSCW_55180).
2. 5,10-Methylenetetrahydrofolate <=> 5,10-Methenyltetrahydrofolate. 5,10-Methylenetetrahydrofolate + NADP+ <=> 5,10-Methenyltetrahydrofolate + NADPH (R01220, EC 1.5.1.5). Catalysed by methylenetetrahydrofolate dehydrogenase (NADP+) / methenyltetrahydrofolate cyclohydrolase: folD2 (DSCW_02120).
3. 5,10-Methenyltetrahydrofolate <=> 10-Formyltetrahydrofolate. 5,10-Methenyltetrahydrofolate + H2O <=> 10-Formyltetrahydrofolate + H+ (R01655, EC 3.5.4.9). Catalysed by methylenetetrahydrofolate dehydrogenase (NADP+) / methenyltetrahydrofolate cyclohydrolase: folD2.
4. 10-Formyltetrahydrofolate => Tetrahydrofolate. Tetrahydrofolate + Formate + ATP <=> ADP + Orthophosphate + 10-Formyltetrahydrofolate (R00943, EC 6.3.4.3). Catalysed by formate--tetrahydrofolate ligase: fhs (DSCW_17280).

[Lipoic acid biosynthesis, plants and bacteria, octanoyl-ACP => dihydrolipoyl-E2/H (module M00881, complete in this genome)]
1. Octanoyl-[acp] => [Lipoyl-carrier protein E2]-N6-octanoyl-L-lysine. Octanoyl-[acp] + Lipoyl-carrier protein E2 <=> [Lipoyl-carrier protein E2]-N6-octanoyl-L-lysine + Acyl-carrier protein (R12427, EC 2.3.1.181). Catalysed by lipoyl(octanoyl) transferase: lipB (DSCW_46060).
2. [Lipoyl-carrier protein E2]-N6-octanoyl-L-lysine => Enzyme N6-(dihydrolipoyl)lysine. [Lipoyl-carrier protein E2]-N6-octanoyl-L-lysine + [Fe-S] cluster scaffold protein carrying a [4Fe-4S]2+ cluster + 2 S-Adenosyl-L-methionine + 2 Reduced [2Fe-2S] ferredoxin + 8 H+ <=> Enzyme N6-(dihydrolipoyl)lysine + [Fe-S] cluster scaffold protein + 2 Hydrogen sulfide + 4 Fe2+ + 2 L-Methionine + 2 5'-Deoxyadenosine + 2 Oxidized [2Fe-2S] ferredoxin (R12423, EC 2.8.1.8). Catalysed by lipoyl synthase: lipA (DSCW_46050).
3. From the substrate of step 1: Octanoyl-[acp] => [Glycine cleavage system H]-N6-octanoyl-L-lysine. Octanoyl-[acp] + Glycine cleavage system H <=> [Glycine cleavage system H]-N6-octanoyl-L-lysine + Acyl-carrier protein (R12428, EC 2.3.1.181). Catalysed by lipoyl(octanoyl) transferase: lipB.
4. [Glycine cleavage system H]-N6-octanoyl-L-lysine => Dihydrolipoylprotein. [Glycine cleavage system H]-N6-octanoyl-L-lysine + [Fe-S] cluster scaffold protein carrying a [4Fe-4S]2+ cluster + 2 S-Adenosyl-L-methionine + 2 Reduced [2Fe-2S] ferredoxin + 8 H+ <=> Dihydrolipoylprotein + [Fe-S] cluster scaffold protein + 2 Hydrogen sulfide + 4 Fe2+ + 2 L-Methionine + 2 5'-Deoxyadenosine + 2 Oxidized [2Fe-2S] ferredoxin (R12424, EC 2.8.1.8). Catalysed by lipoyl synthase: lipA.

[Heme biosynthesis, archaea, siroheme => heme (module M00847, complete in this genome)]
1. Siroheme => 12,18-Didecarboxysiroheme. Siroheme <=> 12,18-Didecarboxysiroheme + 2 CO2 (R12000, EC 4.1.1.111). Catalysed by siroheme decarboxylase: DSCW_23860, DSCW_47620.
2. 12,18-Didecarboxysiroheme <=> Fe-coproporphyrin III (R12001). Catalysed by Fe-coproporphyrin III synthase: DSCW_34300, ahbC (DSCW_66750).
3. Fe-coproporphyrin III => Heme. Fe-coproporphyrin III + 2 S-Adenosyl-L-methionine <=> Heme + 2 CO2 + 2 5'-Deoxyadenosine + 2 L-Methionine (R12002, EC 1.3.98.6). Catalysed by AdoMet-dependent heme synthase: DSCW_66730.

[Cobalamin biosynthesis, anaerobic, uroporphyrinogen III => sirohydrochlorin => cobyrinate a,c-diamide (module M00924, partly present)]
1. Uroporphyrinogen III => Precorrin 2. 2 S-Adenosyl-L-methionine + Uroporphyrinogen III <=> 2 S-Adenosyl-L-homocysteine + Precorrin 2 (R03194, EC 2.1.1.107). Catalysed by uroporphyrinogen III methyltransferase / synthase: hemD (DSCW_64460).
2. Precorrin 2 => Sirohydrochlorin. Precorrin 2 + NAD+ <=> Sirohydrochlorin + NADH + H+ (R03947, EC 1.3.1.76). Catalysed by precorrin-2 dehydrogenase: DSCW_39610.
3. Sirohydrochlorin => Cobalt-sirohydrochlorin. Sirohydrochlorin + Cobalt ion <=> Cobalt-sirohydrochlorin + 2 H+ (R05807, EC 4.99.1.3). Catalysed by sirohydrochlorin cobaltochelatase: DSCW_15830, cbiKp_1 (DSCW_33920), cbiKp_2 (DSCW_60120).
4. Cobalt-sirohydrochlorin => Cobalt-factor III. Cobalt-sirohydrochlorin + S-Adenosyl-L-methionine <=> Cobalt-factor III + S-Adenosyl-L-homocysteine (R05808, EC 2.1.1.151). Catalysed by precorrin-2/cobalt-factor-2 C20-methyltransferase: cobI (DSCW_33960).
5. Cobalt-factor III => Cobalt-precorrin 4. S-Adenosyl-L-methionine + Cobalt-factor III + Reduced acceptor <=> S-Adenosyl-L-homocysteine + Cobalt-precorrin 4 + Acceptor (R11580, EC 2.1.1.272). Catalysed by precorrin-3B C17-methyltransferase / cobalt-factor III methyltransferase: DSCW_34040.
6. Cobalt-precorrin 4 => Cobalt-precorrin 5A. Cobalt-precorrin 4 + S-Adenosyl-L-methionine <=> Cobalt-precorrin 5A + S-Adenosyl-L-homocysteine (R05810, EC 2.1.1.271). Catalysed by precorrin-4/cobalt-precorrin-4 C11-methyltransferase: cobM (DSCW_27450), DSCW_34020.
7. Cobalt-precorrin 5A => Cobalt-precorrin 5B. Cobalt-precorrin 5A + H2O <=> Cobalt-precorrin 5B + Acetaldehyde (R07772, EC 3.7.1.12). Catalysed by cobalt-precorrin 5A hydrolase: cbiG (DSCW_34030).
8. Cobalt-precorrin 5B => Cobalt-precorrin 6. Cobalt-precorrin 5B + S-Adenosyl-L-methionine <=> Cobalt-precorrin 6 + S-Adenosyl-L-homocysteine (R07773, EC 2.1.1.195). Catalysed by cobalt-precorrin-5B (C1)-methyltransferase: cbiD (DSCW_34000).
9. Cobalt-precorrin 6 => Cobalt-dihydro-precorrin 6. Reaction R05812. No gene is listed for this step.
10. Cobalt-dihydro-precorrin 6 => Cobalt-precorrin 7. Cobalt-dihydro-precorrin 6 + S-Adenosyl-L-methionine <=> Cobalt-precorrin 7 + S-Adenosyl-L-homocysteine + CO2 (R07774, EC 2.1.1.196). Catalysed by precorrin-6B C5,15-methyltransferase / cobalt-precorrin-6B C5,C15-methyltransferase: cbiET (DSCW_34010).
11. Cobalt-precorrin 7 => Cobalt-precorrin 8. Cobalt-precorrin 7 + S-Adenosyl-L-methionine <=> Cobalt-precorrin 8 + S-Adenosyl-L-homocysteine (R07775, EC 2.1.1.289). Catalysed by precorrin-6B C5,15-methyltransferase / cobalt-precorrin-6B C5,C15-methyltransferase: cbiET.
12. Cobalt-precorrin 8 <=> Cobyrinate (R05814, EC 5.4.99.60). Catalysed by precorrin-8X/cobalt-precorrin-8 methylmutase: cbiC (DSCW_33990).
13. Cobyrinate => Cob(II)yrinate a,c diamide. Cobyrinate + 2 L-Glutamine + 2 ATP + 2 H2O <=> Cob(II)yrinate a,c diamide + 2 L-Glutamate + 2 ADP + 2 Orthophosphate (R05815, EC 6.3.5.11). Catalysed by cobyrinic acid a,c-diamide synthase: cbiA (DSCW_33980), cobB_2 (DSCW_41430).

[Cobalamin biosynthesis, cobyrinate a,c-diamide => cobalamin (module M00122, partly present)]
1. Cob(II)yrinate a,c diamide => Adenosyl cobyrinate a,c diamide. 2 ATP + 2 Cob(II)yrinate a,c diamide + [Reduced NADPH---hemoprotein reductase] <=> 2 Triphosphate + 2 Adenosyl cobyrinate a,c diamide + [Oxidized NADPH---hemoprotein reductase] (R12184, EC 2.5.1.17). Catalysed by cob(I)alamin adenosyltransferase: yvqK (DSCW_28720); cob(I)alamin adenosyltransferase: DSCW_15820, cobO (DSCW_18920).
2. Adenosyl cobyrinate a,c diamide => Adenosyl cobyrinate hexaamide. Adenosyl cobyrinate a,c diamide + 4 L-Glutamine + 4 ATP + 4 H2O <=> Adenosyl cobyrinate hexaamide + 4 L-Glutamate + 4 Orthophosphate + 4 ADP (R05225, EC 6.3.5.10). Catalysed by adenosylcobyric acid synthase: cobQ (DSCW_18930).
3. Adenosyl cobyrinate hexaamide => Adenosyl cobinamide. ATP + Adenosyl cobyrinate hexaamide + (R)-1-Aminopropan-2-ol <=> ADP + Orthophosphate + Adenosyl cobinamide (R07302, EC 6.3.1.10). Catalysed by adenosylcobinamide-phosphate synthase: cobD_2 (DSCW_18970).
4. Adenosyl cobinamide => Adenosyl cobinamide phosphate. Adenosyl cobinamide + ATP <=> Adenosyl cobinamide phosphate + ADP (R05221, EC 2.7.1.156). Catalysed by adenosylcobinamide kinase / adenosylcobinamide-phosphate guanylyltransferase: cobU (DSCW_18940). Alternatively: Adenosyl cobinamide + GTP <=> Adenosyl cobinamide phosphate + GDP (R06558, EC 2.7.1.156). Catalysed by adenosylcobinamide kinase / adenosylcobinamide-phosphate guanylyltransferase: cobU.
- Alternative to steps 3-4: Adenosyl cobyrinate hexaamide => Adenosyl cobinamide phosphate. Adenosyl cobyrinate hexaamide + D-1-Aminopropan-2-ol O-phosphate + ATP <=> Adenosyl cobinamide phosphate + ADP + Orthophosphate (R06529, EC 6.3.1.10). Catalysed by adenosylcobinamide-phosphate synthase: cobD_2.
5. Adenosyl cobinamide phosphate => Adenosine-GDP-cobinamide. Adenosyl cobinamide phosphate + GTP <=> Adenosine-GDP-cobinamide + Diphosphate (R05222, EC 2.7.7.62). Catalysed by adenosylcobinamide kinase / adenosylcobinamide-phosphate guanylyltransferase: cobU.
6. New starting compound: Dimethylbenzimidazole => N1-(5-Phospho-alpha-D-ribosyl)-5,6-dimethylbenzimidazole. Nicotinate D-ribonucleotide + Dimethylbenzimidazole <=> Nicotinate + N1-(5-Phospho-alpha-D-ribosyl)-5,6-dimethylbenzimidazole + H+ (R04148, EC 2.4.2.21). Catalysed by nicotinate-nucleotide--dimethylbenzimidazole phosphoribosyltransferase: cobT (DSCW_64750).
7. N1-(5-Phospho-alpha-D-ribosyl)-5,6-dimethylbenzimidazole => alpha-Ribazole. Reaction R04594. No gene is listed for this step.
8. Adenosine-GDP-cobinamide + alpha-Ribazole => Cobamide coenzyme. Cobamide coenzyme + GMP <=> Adenosine-GDP-cobinamide + alpha-Ribazole (R05223, EC 2.7.8.26). Catalysed by adenosylcobinamide-GDP ribazoletransferase: cobS (DSCW_18950).

[Riboflavin biosynthesis, plants and bacteria, GTP => riboflavin/FMN/FAD (module M00125, partly present)]
1. GTP => 2,5-Diamino-6-(5-phospho-D-ribosylamino)pyrimidin-4(3H)-one. GTP + 4 H2O <=> Formate + 2,5-Diamino-6-(5-phospho-D-ribosylamino)pyrimidin-4(3H)-one + 2 Orthophosphate (R00425, EC 3.5.4.25). Catalysed by 3,4-dihydroxy 2-butanone 4-phosphate synthase / GTP cyclohydrolase II: ribA (DSCW_38440).
2. 2,5-Diamino-6-(5-phospho-D-ribosylamino)pyrimidin-4(3H)-one => 5-Amino-6-(5'-phosphoribosylamino)uracil. 2,5-Diamino-6-(5-phospho-D-ribosylamino)pyrimidin-4(3H)-one + H2O <=> 5-Amino-6-(5'-phosphoribosylamino)uracil + Ammonia (R03459, EC 3.5.4.26). Catalysed by diaminohydroxyphosphoribosylaminopyrimidine deaminase / 5-amino-6-(5-phosphoribosylamino)uracil reductase: DSCW_38420.
3. 5-Amino-6-(5'-phosphoribosylamino)uracil => 5-Amino-6-(5'-phospho-D-ribitylamino)uracil. 5-Amino-6-(5'-phospho-D-ribitylamino)uracil + NADP+ <=> 5-Amino-6-(5'-phosphoribosylamino)uracil + NADPH + H+ (R03458, EC 1.1.1.193). Catalysed by diaminohydroxyphosphoribosylaminopyrimidine deaminase / 5-amino-6-(5-phosphoribosylamino)uracil reductase: DSCW_38420.
4. 5-Amino-6-(5'-phospho-D-ribitylamino)uracil => 5-Amino-6-(1-D-ribitylamino)uracil. Reaction R07280. No gene is listed for this step.
5. New starting compound: D-Ribulose 5-phosphate => L-3,4-Dihydroxybutan-2-one 4-phosphate. D-Ribulose 5-phosphate <=> L-3,4-Dihydroxybutan-2-one 4-phosphate + Formate (R07281, EC 4.1.99.12). Catalysed by 3,4-dihydroxy 2-butanone 4-phosphate synthase / GTP cyclohydrolase II: ribA.
6. 5-Amino-6-(1-D-ribitylamino)uracil + L-3,4-Dihydroxybutan-2-one 4-phosphate => 6,7-Dimethyl-8-(D-ribityl)lumazine. 5-Amino-6-(1-D-ribitylamino)uracil + L-3,4-Dihydroxybutan-2-one 4-phosphate <=> 6,7-Dimethyl-8-(D-ribityl)lumazine + 2 H2O + Orthophosphate (R04457, EC 2.5.1.78). Catalysed by 6,7-dimethyl-8-ribityllumazine synthase: DSCW_38450.
7. 6,7-Dimethyl-8-(D-ribityl)lumazine => Riboflavin. 2 6,7-Dimethyl-8-(D-ribityl)lumazine <=> Riboflavin + 5-Amino-6-(1-D-ribitylamino)uracil (R00066, EC 2.5.1.9). Catalysed by riboflavin synthase: ribE (DSCW_38430).
8. Riboflavin => FMN. ATP + Riboflavin <=> ADP + FMN (R00549, EC 2.7.1.26). Catalysed by riboflavin kinase / FMN adenylyltransferase: ribF (DSCW_02500).
9. FMN => FAD. ATP + FMN <=> Diphosphate + FAD (R00161, EC 2.7.7.2). Catalysed by riboflavin kinase / FMN adenylyltransferase: ribF.

[Heme biosynthesis, plants and bacteria, glutamate => heme (module M00121, partly present)]
1. L-Glutamate => L-Glutamyl-tRNA(Glu). tRNA(Glu) + L-Glutamate + ATP <=> L-Glutamyl-tRNA(Glu) + Diphosphate + AMP (R05578, EC 6.1.1.17). Catalysed by glutamyl-tRNA synthetase: gltX (DSCW_38320).
2. L-Glutamyl-tRNA(Glu) => (S)-4-Amino-5-oxopentanoate. L-Glutamyl-tRNA(Glu) + NADPH + H+ <=> (S)-4-Amino-5-oxopentanoate + tRNA(Glu) + NADP+ (R04109, EC 1.2.1.70). Catalysed by glutamyl-tRNA reductase: hemA (DSCW_39590).
3. (S)-4-Amino-5-oxopentanoate => 5-Aminolevulinate. 5-Aminolevulinate <=> (S)-4-Amino-5-oxopentanoate (R02272, EC 5.4.3.8). Catalysed by glutamate-1-semialdehyde 2,1-aminomutase: hemL2 (DSCW_00110), DSCW_47460, DSCW_65440.
4. 5-Aminolevulinate => Porphobilinogen. 2 5-Aminolevulinate <=> Porphobilinogen + 2 H2O (R00036, EC 4.2.1.24). Catalysed by porphobilinogen synthase: hemB (DSCW_66740).
5. Porphobilinogen => Hydroxymethylbilane. 4 Porphobilinogen + H2O <=> Hydroxymethylbilane + 4 Ammonia (R00084, EC 2.5.1.61). Catalysed by hydroxymethylbilane synthase: hemC (DSCW_64470).
6. Hydroxymethylbilane => Uroporphyrinogen III. Hydroxymethylbilane <=> Uroporphyrinogen III + H2O (R03165, EC 4.2.1.75). Catalysed by uroporphyrinogen III methyltransferase / synthase: hemD.
7. Uroporphyrinogen III => Coproporphyrinogen III. Uroporphyrinogen III <=> Coproporphyrinogen III + 4 CO2 (R03197, EC 4.1.1.37). Catalysed by uroporphyrinogen decarboxylase: DSCW_26210.
8. Coproporphyrinogen III => Protoporphyrinogen IX. Reaction R03220 or R06895. No gene is listed for this step.
9. Protoporphyrinogen IX => Protoporphyrin. Protoporphyrinogen IX + 3 Oxygen <=> Protoporphyrin + 3 Hydrogen peroxide (R03222, EC 1.3.3.4). Catalysed by protoporphyrinogen/coproporphyrinogen III oxidase: DSCW_26300.
10. Protoporphyrin => Heme. Reaction R00310. No gene is listed for this step.

[De novo pyrimidine biosynthesis, glutamine (+ PRPP) => UMP (module M00051, partly present)]
1. L-Glutamine => Carbamoyl phosphate. 2 ATP + L-Glutamine + HCO3- + H2O <=> 2 ADP + Orthophosphate + L-Glutamate + Carbamoyl phosphate (R00575, EC 6.3.5.5). Catalysed by carbamoyl-phosphate synthase large subunit: DSCW_02010, carB (DSCW_34330); carbamoyl-phosphate synthase small subunit: carA (DSCW_34340).
2. Carbamoyl phosphate => N-Carbamoyl-L-aspartate. Carbamoyl phosphate + L-Aspartate <=> Orthophosphate + N-Carbamoyl-L-aspartate (R01397, EC 2.1.3.2). Catalysed by aspartate carbamoyltransferase catalytic subunit: DSCW_03130, DSCW_62400.
3. N-Carbamoyl-L-aspartate => (S)-Dihydroorotate. (S)-Dihydroorotate + H2O <=> N-Carbamoyl-L-aspartate (R01993, EC 3.5.2.3). Catalysed by dihydroorotase: pyrC (DSCW_36870), DSCW_46610.
4. (S)-Dihydroorotate => Orotate. (S)-Dihydroorotate + Fumarate <=> Orotate + Succinate (R01867, EC 1.3.98.1). Catalysed by dihydroorotate dehydrogenase (fumarate): DSCW_05980, DSCW_06290. Alternatively: (S)-Dihydroorotate + NAD+ <=> Orotate + H+ + NADH (R01869, EC 1.3.1.14). Catalysed by dihydroorotate dehydrogenase electron transfer subunit: pyrK (DSCW_67360); dihydroorotate dehydrogenase (NAD+) catalytic subunit: pyrD (DSCW_14770).
5. Orotate + 5-Phospho-alpha-D-ribose 1-diphosphate => Orotidine 5'-phosphate. Orotidine 5'-phosphate + Diphosphate <=> Orotate + 5-Phospho-alpha-D-ribose 1-diphosphate (R01870, EC 2.4.2.10). Catalysed by orotate phosphoribosyltransferase: pyrE (DSCW_41180).
6. Orotidine 5'-phosphate => UMP. Orotidine 5'-phosphate <=> UMP + CO2 (R00965, EC 4.1.1.23). Catalysed by orotidine-5'-phosphate decarboxylase: pyrF (DSCW_15530).

[Cobalamin biosynthesis, aerobic, uroporphyrinogen III => precorrin 2 => cobyrinate a,c-diamide (module M00925, partly present)]
1. Uroporphyrinogen III => Precorrin 2. Reaction R03194 (hemD), as in step 1 of module M00924.
2. Precorrin 2 => Precorrin 3A. S-Adenosyl-L-methionine + Precorrin 2 <=> S-Adenosyl-L-homocysteine + Precorrin 3A + H+ (R03948, EC 2.1.1.130). Catalysed by precorrin-2/cobalt-factor-2 C20-methyltransferase: cobI.
3. Precorrin 3A => Precorrin 3B. Reaction R05217. No gene is listed for this step.
4. Precorrin 3B => Precorrin 4. S-Adenosyl-L-methionine + Precorrin 3B <=> S-Adenosyl-L-homocysteine + Precorrin 4 (R05180, EC 2.1.1.131). Catalysed by precorrin-3B C17-methyltransferase / cobalt-factor III methyltransferase: DSCW_34040.
5. Precorrin 4 => Precorrin 5. S-Adenosyl-L-methionine + Precorrin 4 <=> S-Adenosyl-L-homocysteine + Precorrin 5 (R05181, EC 2.1.1.133). Catalysed by precorrin-4/cobalt-precorrin-4 C11-methyltransferase: cobM, DSCW_34020.
6. Precorrin 5 => Precorrin 6X. Reaction R05219. No gene is listed for this step.
